Terpenoid backbone biosynthesis in Escherichia coli PA15
Subsystem of AGORA2 Escherichia coli PA15, a genome-scale metabolic model of Escherichia coli PA15, version 2.01. It holds 16 reactions and 9 genes.

- Glyceraldehyde 3-phosphate + H+ + Pyruvate => CO2 + 1-deoxy-D-xylulose 5-phosphate in the cytosol. 1-deoxy-D-xylulose 5-phosphate synthase (EC 4.1.3.37), encoded by 1005496.3.677.peg.
- 1-deoxy-D-xylulose 5-phosphate + H+ + NADPH <=> 2-C-methyl-D-erythritol 4-phosphate + NADP+ in the cytosol. 1-deoxy-D-xylulose reductoisomerase, reversible (EC 1.1.1.267), encoded by ECPA15_RS02050.
- 2-C-methyl-D-erythritol 4-phosphate + CTP + H+ => 4-(cytidine 5-diphospho)-2-C-methyl-D-erythritol + Diphosphate in the cytosol. 2-C-methyl-D-erythritol 4-phosphate cytidylyltransferase (EC 2.7.7.60), encoded by ECPA15_RS20385.
- 4-(cytidine 5-diphospho)-2-C-methyl-D-erythritol + ATP => 2-phospho-4-(cytidine 5-diphospho)-2-C-methyl-D-erythritol + ADP + H+ in the cytosol. 4-(cytidine 5-diphospho)-2-C-methyl-D-erythritol kinase (EC 2.7.1.148), encoded by ECPA15_RS10095.
- 2-phospho-4-(cytidine 5-diphospho)-2-C-methyl-D-erythritol => 2-C-methyl-D-erythritol 2,4-cyclodiphosphate + CMP in the cytosol. 2-C-methyl-D-erythritol 2,4-cyclodiphosphate synthase (EC 4.6.1.12), encoded by ECPA15_RS20380.
- 2-C-methyl-D-erythritol 2,4-cyclodiphosphate + NADH => 1-hydroxy-2-methyl-2-(E)-butenyl 4-diphosphate + H2O + NAD+ in the cytosol. 2C-methyl-D-erythritol 2,4 cyclodiphosphate dehydratase (EC 1.17.7.1), encoded by ECPA15_RS19240.
- 1-hydroxy-2-methyl-2-(E)-butenyl 4-diphosphate + H+ + NADH => Dimethylallyl diphosphate + H2O + NAD+ in the cytosol. 1-hydroxy-2-methyl-2-(E)-butenyl 4-diphosphate reductase (dmpp) (EC 1.17.1.2), encoded by ECPA15_RS01310.
- 1-hydroxy-2-methyl-2-(E)-butenyl 4-diphosphate + H+ + NADPH <=> Dimethylallyl diphosphate + H2O + NADP+ in the cytosol. 4-hydroxy-3-methylbut-2-enyl diphosphate reductase (NADP), reversible (EC 1.17.1.2), encoded by ECPA15_RS01310.
- 1-hydroxy-2-methyl-2-(E)-butenyl 4-diphosphate + H+ + NADH => H2O + Isopentenyl diphosphate + NAD+ in the cytosol. 1-hydroxy-2-methyl-2-(E)-butenyl 4-diphosphate reductase (ipdp) (EC 1.17.1.2), encoded by ECPA15_RS01310.
- 2-trans,6-trans,10-trans-geranylgeranyl diphosphate(3-) + Isopentenyl diphosphate => all-trans-Pentaprenyl diphosphate + Diphosphate in the cytosol. geranylgeranyltranstransferase (EC 2.5.1.81), encoded by ECPA15_RS22830.
- Isopentenyl diphosphate + all-trans-Pentaprenyl diphosphate => all-trans-Hexaprenyl diphosphate + Diphosphate in the cytosol. trans-pentaprenyltranstransferase (EC 2.5.1.90), encoded by ECPA15_RS22830.
- all-trans-Hexaprenyl diphosphate + Isopentenyl diphosphate => all-trans-Heptaprenyl diphosphate + Diphosphate in the cytosol. trans-hexaprenyltranstransferase (EC 2.5.1.30), encoded by ECPA15_RS22830.
- all-trans-Heptaprenyl diphosphate + Isopentenyl diphosphate => all-trans-Octaprenyl diphosphate + Diphosphate in the cytosol. all-trans-Heptaprenyltransferase (EC 2.5.1.90), encoded by ECPA15_RS22830.
- Farnesyl diphosphate + 4 Isopentenyl diphosphate => all-trans-Heptaprenyl diphosphate + 4 Diphosphate in the cytosol. prenyl transferase (EC 2.5.1.30), no gene assigned.
- 1-hydroxy-2-methyl-2-(E)-butenyl 4-diphosphate + H+ + NADPH => H2O + Isopentenyl diphosphate + NADP+ in the cytosol. isopentenyl-diphosphateNAD(P)+ oxidoreductase (EC 1.17.1.2), encoded by ECPA15_RS01310.
- 4-hydroxybenzoate + all-trans-Nonaprenyl diphosphate; solanesyl diphosphate <=> Nonaprenyl-4-hydroxybenzoate + Diphosphate in the cytosol. solanesyl-diphosphate:4-hydroxybenzoate nonaprenyltransferase, encoded by ECPA15_RS27705.